One subsystem of AGORA2 Escherichia coli DEC3D, a genome-scale metabolic model of Escherichia coli DEC3D, version 2.01: 28 reactions and 18 genes.

reaction | equation | compartment | EC | gene rule | PMID
oxidoreductase | 2-Octaprenyl-3-methyl-6-methoxy-1,4-benzoquinone + NADPH + O2 -> H2O + NADP+ + 2-Octaprenyl-3-methyl-5-hydroxy-6-methoxy-1,4-benzoquinone | cytosol | 1.14.13.- | 868146.3.699_16.peg | -
3-demethylubiquinone-9 3-o-methyltransferase | S-Adenosyl-L-methionine + 2-Octaprenyl-3-methyl-5-hydroxy-6-methoxy-1,4-benzoquinone <-> S-Adenosyl-L-homocysteine + Ubiquinone-8 | cytosol | 2.1.1.64 | 868146.3.3127_11.peg or 868146.3.3127_11.peg | -
S-adenosylmethione,2-demthylmenaquinone methyltransferase (menaquinone 7) | S-Adenosyl-L-homocysteine + Menaquinol 7 + NADP+ -> 2-Demethylmenaquinone 7 + S-Adenosyl-L-methionine + NADPH | cytosol | - | - | -
1,4-dihydroxy-2-naphthoate polyprenyltransferase | 2-Demethylmenaquinone 7 + CO2 + NADH + Diphosphate -> 1,4-Dihydroxy-2-naphthoate + all-trans-Heptaprenyl diphosphate + NAD+ | cytosol | 2.5.1.74 | - | -
1,4-dihydroxy-2-naphthoate octaprenyltransferase (EC 2.5.1.74) | 1,4-Dihydroxy-2-naphthoate + Phytyl diphosphate <-> CO2 + Demethylphylloquinone + H+ + Diphosphate | cytosol | 2.5.1.74 | WP_001308187.1 | -
1,4-dihydroxy-2-naphthoate octaprenyltransferase | 1,4-Dihydroxy-2-naphthoate + all-trans-Octaprenyl diphosphate -> 2-Demethylmenaquinone 8 + CO2 + H+ + Diphosphate | cytosol | - | 868146.3.4881.peg | -
S-adenosylmethione:2-demthylmenaquinone methyltransferase (menaquinone 8) | 2-Demethylmenaquinone 8 + S-Adenosyl-L-methionine <-> S-Adenosyl-L-homocysteine + H+ + Menaquinone 8 | cytosol | - | 868146.3.5419.peg | -
1,4-dihydroxy-2-naphthoate octaprenyltransferase | 1,4-Dihydroxy-2-naphthoate + H+ + all-trans-Octaprenyl diphosphate -> 2-Demethylmenaquinol 8 + CO2 + Diphosphate | cytosol | 2.5.1.74 | WP_001308187.1 | -
S-adenosylmethione:2-demthylmenaquinole methyltransferase (menaquinone 8) | 2-Demethylmenaquinol 8 + S-Adenosyl-L-methionine -> S-Adenosyl-L-homocysteine + H+ + Menaquinol 8 | cytosol | 2.1.1.163 | - | -
3-Dimethylubiquinonol 3-methyltransferase | 2-Octaprenyl-3-methyl-5-hydroxy-6-methoxy-1,4-benzoquinol + S-Adenosyl-L-methionine -> S-Adenosyl-L-homocysteine + H+ + Ubiquinol-8 | cytosol | 2.1.1.64 | - | -
2-octaprenyl-6-hydroxyphenol methylase | 2-Octaprenyl-6-hydroxyphenol + S-Adenosyl-L-methionine -> 2-Octaprenyl-6-methoxyphenol + S-Adenosyl-L-homocysteine + H+ | cytosol | 2.1.1.222, 2.1.1.64 | 868146.3.3127_11.peg or 868146.3.3127_11.peg | -
2-octaprenyl-6-methoxyphenol hydroxylase | 2-Octaprenyl-6-methoxyphenol + O2 -> 2-Octaprenyl-6-methoxy-1,4-benzoquinone + H2O | cytosol | 1.14.13.- | 868146.3.3819.peg | -
2-octaprenyl-6-methoxyphenol hydroxylase (anaerobic) | 2-Octaprenyl-6-methoxyphenol + 2 ATP + 3 H2O + NAD+ -> 2-Octaprenyl-6-methoxy-1,4-benzoquinol + 2 ADP + 3 H+ + NADH + 2 phosphate | cytosol | 1.14.13.- | - | -
2-Octaprenyl-6-methoxy-benzoquinol methylase | 2-Octaprenyl-6-methoxy-1,4-benzoquinol + S-Adenosyl-L-methionine -> 2-Octaprenyl-3-methyl-6-methoxy- 1,4-benzoquinol + S-Adenosyl-L-homocysteine + H+ | cytosol | 2.1.1.201 | - | -
2-Octaprenyl-3-methyl-6-methoxy-1,4-benzoquinol hydroxylase (anaerobic) | 2-Octaprenyl-3-methyl-6-methoxy- 1,4-benzoquinol + 2 ATP + 3 H2O + NAD+ -> 2-Octaprenyl-3-methyl-5-hydroxy-6-methoxy-1,4-benzoquinol + 2 ADP + 3 H+ + NADH + 2 phosphate | cytosol | 1.14.13.- | - | -
Chorismate pyruvate lyase | chorismate -> 4-hydroxybenzoate + Pyruvate | cytosol | 4.1.3.40 | 868146.3.4965_1.peg | -
Hydroxybenzoate octaprenyltransferase | 4-hydroxybenzoate + all-trans-Octaprenyl diphosphate -> 3-Octaprenyl-4-hydroxybenzoate + Diphosphate | cytosol | 2.5.1.39 | 868146.3.4966_4.peg | -
Octaprenyl-hydroxybenzoate decarboxylase | 3-Octaprenyl-4-hydroxybenzoate + H+ -> 2-Octaprenylphenol + CO2 | cytosol | 4.1.1.- | 868146.3.5427_6.peg | -
2-Octaprenylphenol hydroxylase (anaerobic) | 2-Octaprenylphenol + 2 ATP + 3 H2O + NAD+ -> 2-Octaprenyl-6-hydroxyphenol + 2 ADP + 3 H+ + NADH + 2 phosphate | cytosol | - | - | -
2 succinyl 6 hydroxy 2 4 cyclohexadiene 1 carboxylate synthase | 2-Oxoglutarate + H+ + Isochorismate <-> 2-Succinyl-6-hydroxy-2,4-cyclohexadiene-1-carboxylate + CO2 + Pyruvate | cytosol | 4.2.99.20, 2.2.1.9 | - | -
O-succinylbenzoate-CoA synthase | 2-Succinyl-6-hydroxy-2,4-cyclohexadiene-1-carboxylate -> H2O + o-Succinylbenzoate | cytosol | 4.2.1.- | 868146.3.3164.peg | -
o-succinylbenzoate-CoA ligase | ATP + CoA + o-Succinylbenzoate -> AMP + Diphosphate + O-Succinylbenzoyl-CoA | cytosol | 6.2.1.26 | 868146.3.3163.peg | -
1,4-dihydroxy-2-naphthoyl-CoA synthase | H+ + O-Succinylbenzoyl-CoA -> 1,4-Dihydroxy-2-naphthoyl-CoA + H2O | cytosol | - | BC43_RS10875 | -
1,4-dihydroxy-2-naphthoyl-CoA hydrolase | 1,4-Dihydroxy-2-naphthoyl-CoA + H2O -> CoA + 1,4-Dihydroxy-2-naphthoate + H+ | cytosol | - | 868146.3.2297.peg | -
naphthoate synthase | O-Succinylbenzoyl-CoA -> CoA + 1,4-Dihydroxy-2-naphthoate | cytosol | 4.1.3.36 | 868146.3.3165.peg | -
isochorismate synthase | chorismate <-> Isochorismate | cytosol | 5.4.99.6 | 868146.3.622.peg or 868146.3.3168.peg | -
2-succinyl-5-enolpyruvyl-6-hydroxy-3-cyclohexene-1-carboxylic-acid synthase | 2-Oxoglutarate + H+ + Isochorismate -> 2-Succinyl-5-enolpyruvyl-6-hydroxy-3-cyclohexene-1-carboxylate + CO2 | cytosol | 2.2.1.9 | 868146.3.3167.peg | -
2-succinyl-6-hydroxy-2,4-cyclohexadiene-1-carboxylate synthase | 2-Succinyl-5-enolpyruvyl-6-hydroxy-3-cyclohexene-1-carboxylate -> 2-Succinyl-6-hydroxy-2,4-cyclohexadiene-1-carboxylate + Pyruvate | cytosol | 4.2.99.20 | 868146.3.3166.peg | -

Genes: 868146.3.699_16.peg, 868146.3.3819.peg, 868146.3.5419.peg, 868146.3.4965_1.peg, WP_001308187.1, 868146.3.4881.peg, BC43_RS10875, 868146.3.3127_11.peg, 868146.3.4966_4.peg, 868146.3.622.peg, 868146.3.3168.peg, 868146.3.2297.peg, 868146.3.3165.peg, 868146.3.5427_6.peg, 868146.3.3167.peg, 868146.3.3166.peg, 868146.3.3163.peg, 868146.3.3164.peg

Subsystem: Ubiquinone and other terpenoid-quinone biosynthesis